Degradation of aromatic compounds - Trichodesmium erythraeum
KEGG pathway ter01220
Organism: Trichodesmium erythraeum (Prokaryotes > Bacteria > Cyanobacteriota > Trichodesmium)
Genes are placed on KEGG's reference pathway by orthology. The organism may not use every step.
Class: Pathway map

[Reactions]
* 2-Hydroxy-2,4-pentadienoate => 4-Hydroxy-2-oxopentanoate. 2-Hydroxy-2,4-pentadienoate + H2O <=> 4-Hydroxy-2-oxopentanoate (R02601, EC 4.2.1.80). Catalysed by 2-keto-4-pentenoate hydratase: Tery_1742.
* 1-Hydroxymethylnaphthalene => 1-Naphthaldehyde. 1-Hydroxymethylnaphthalene + NAD+ <=> 1-Naphthaldehyde + NADH + H+ (R06917, EC 1.1.1.1). Catalysed by S-(hydroxymethyl)glutathione dehydrogenase / alcohol dehydrogenase: Tery_2840.
* (2-Naphthyl)methanol => 2-Naphthaldehyde. (2-Naphthyl)methanol + NAD+ <=> 2-Naphthaldehyde + NADH + H+ (R06927, EC 1.1.1.1). Catalysed by S-(hydroxymethyl)glutathione dehydrogenase / alcohol dehydrogenase: Tery_2840.
